Ubiquinone and other terpenoid-quinone biosynthesis in Saccharomyces cerevisiae S288C
Subsystem of Saccharomyces cerevisiae S288C_GCF_000146045.2.seed (wupeng1998/PEAR), a genome-scale metabolic model of Saccharomyces cerevisiae S288C. It holds 11 reactions and 4 genes.
The model file names no subsystems; reactions are grouped by the subsystem or pathway that their identifiers have in BiGG, VMH, KEGG or MetaCyc, so a group may be only a fragment of its pathway.

1. solanesyl-diphosphate:4-hydroxybenzoate nonaprenyltransferase (rxn05034_c0), EC 2.5.1.39
   4-Hydroxybenzoate + Solanesyl diphosphate -> PPi + H+ + Nonaprenyl-4-hydroxybenzoate  (cytosol)
   Genes: NP_014439.3

2. L-Tyrosine:2-oxoglutarate aminotransferase (rxn00527_c0), EC 2.6.1.1, 2.6.1.5, 2.6.1.57
   2-Oxoglutarate + L-Tyrosine <-> L-Glutamate + p-hydroxyphenylpyruvate  (cytosol)
   Genes: NP_012150.1 or NP_012475.3 or NP_013127.2

3. all-trans-octaprenyl-diphosphate:4-hydroxybenzoate 3-octaprenyltransferase (rxn03893_c0), EC 2.5.1.-, 2.5.1.39
   4-Hydroxybenzoate + Farnesylfarnesylgeraniol -> PPi + H+ + 3-Octaprenyl-4-hydroxybenzoate  (cytosol)
   Genes: NP_014439.3

4. Chorismate hydroxymutase (rxn01258_c0), EC 5.4.4.2, 5.4.99.6
   Chorismate -> Isochorismate  (cytosol)

5. 2-succinyl-5-enolpyruvyl-6-hydroxy-3-cyclohexene-1-carboxylate synthase (rxn11702_c0), EC 2.2.1.9
   Isochorismate + 2-Oxoglutarate + H+ -> CO2 + 2-Succinyl-5-enolpyruvyl-6-hydroxy-3-cyclohexene-1-carboxylate  (cytosol)

6. 2-succinyl-6-hydroxy-2,4-cyclohexadiene-1-carboxylate synthase (rxn11703_c0), EC 4.2.99.20
   2-Succinyl-5-enolpyruvyl-6-hydroxy-3-cyclohexene-1-carboxylate -> SHCHC + Pyruvate  (cytosol)

7. (1R,6R)-6-hydroxy-2-succinylcyclohexa-2,4-diene-1-carboxylate hydrolyase (2-succinylbenzoate-forming) (rxn02832_c0), EC 4.2.1.113
   SHCHC -> H2O + Succinylbenzoate  (cytosol)

8. O-Succinylbenzoate:CoA ligase (AMP-forming) (rxn02831_c0), EC 6.2.1.26
   Succinylbenzoate + ATP + CoA -> PPi + AMP + H+ + Succinylbenzoyl-CoA  (cytosol)

9. rxn03396 (rxn03396_c0), EC 1.14.13.-
   2-Octaprenyl-6-methoxyphenol + NADPH + O2 -> H2O + NADP + H+ + 2-Octaprenyl-6-methoxy-1,4-benzoquinone  (cytosol)

10. rxn03397_c0, EC 2.1.1.201
   2-Octaprenyl-6-methoxy-1,4-benzoquinone + S-Adenosyl-L-methionine -> 2-Octaprenyl-3-methyl-6-methoxy-1,4-benzoquinone + S-Adenosyl-homocysteine + H+  (cytosol)

11. 2-Octaprenyl-3-methyl-6-methoxy-1,4-benzoquinone ,NADPH2:oxygen oxidoreductase (rxn04139_c0), EC 1.14.13.-
   NADPH + O2 + H+ + 2-Octaprenyl-3-methyl-6-methoxy-1,4-benzoquinone -> 2-Octaprenyl-3-methyl-5-hydroxy-6-methoxy-1,4-benzoquinone + H2O + NADP  (cytosol)